De Novo Triacylglycerol Biosynthesis TG(18:1(9Z)/18:0/22:6(4Z,7Z,10Z,13Z,16Z,19Z)) (SMP0171329)

Organism: Rattus norvegicus
Category: Metabolite Pathway / Metabolic
Propagated by homology from SMP0022196

Summary:
A triglyceride (TG, triacylglycerol, TAG, or triacylglyceride) is an ester derived from glycerol and three fatty acids. Triglycerides are the main constituents of body fat in humans and other animals, as well as vegetable fat. They are also present in the blood to enable the bidirectional transference of adipose fat and blood glucose from the liver, and are a major component of human skin oils. (Wikipedia) De novo biosynthesis of triglycerides is also known as the phosphatidic acid pathway, and it is mainly associated with the liver and adipose tissue. All membrane-localized enzymes are coloured dark green in the image. First, dihydroxyacetone phosphate (or glycerone phosphate) from glycolysis is used by the cytosolic enzyme glycerol-3-phosphate dehydrogenase [NAD(+)] to synthesize sn-glycerol 3-phosphate. Second, the mitochondrial outer membrane enzyme glycerol-3-phosphate acyltransferase esterifies an acyl-group to the sn-1 position of sn-glycerol 3-phosphate to form 1-acyl-sn-glycerol 3-phosphate (lysophosphatidic acid or LPA). The next three steps are localized to the endoplasmic reticulum membrane. The enzyme 1-acyl-sn-glycerol-3-phosphate acyltransferase converts LPA into phosphatidic acid (1,2-diacyl-sn-glycerol 3-phosphate) by esterifying an acyl-group to the sn-2 position of the glycerol backbone. Next, magnesium-dependent phosphatidate phosphatase catalyzes the conversion of phosphatidic acid into diacylglycerol. Last, the enzyme diacylglycerol O-acyltransferase synthesizes triacylglycerol from diacylglycerol and a fatty acyl-CoA.

Proteins:
Glycerol-3-phosphate dehydrogenase [NAD(+)], cytoplasmic (Gpd1, Q5I0F4)

Metabolites:
Coenzyme A; DG(18:1(9Z)/18:0/0:0); Dihydroxyacetone phosphate; Docosahexaenoyl-CoA; Glycerol 3-phosphate; Hydrogen Ion; LysoPA(18:1(9Z)/0:0); NAD; NADH; Oleoyl-CoA; PA(18:1(9Z)/18:0); Phosphate; Stearoyl-CoA; TG(18:1(9Z)/18:0/22:6(4Z,7Z,10Z,13Z,16Z,19Z)); Water

Reactions among these elements:
1. Dihydroxyacetone phosphate + NADH => Glycerol 3-phosphate + NAD; catalysed by Glycerol-3-phosphate dehydrogenase [NAD(+)], cytoplasmic
2. Oleoyl-CoA + Glycerol 3-phosphate => Coenzyme A + LysoPA(18:1(9Z)/0:0); catalysed by Glycerol-3-phosphate acyltransferase (Gpat2), glycerol-3-phosphate acyltransferase
3. LysoPA(18:1(9Z)/0:0) + Stearoyl-CoA => Coenzyme A + PA(18:1(9Z)/18:0); catalysed by 1-Acyl-sn-glycerol-3-phosphate acyltransferase
4. PA(18:1(9Z)/18:0) + Water => DG(18:1(9Z)/18:0/0:0) + Phosphate; catalysed by Phosphatidate phosphatase
5. DG(18:1(9Z)/18:0/0:0) + Docosahexaenoyl-CoA => TG(18:1(9Z)/18:0/22:6(4Z,7Z,10Z,13Z,16Z,19Z)) + Coenzyme A; catalysed by Diacylglycerol O-acyltransferase

References:
PMID 15057822, PMID 22673903